One subsystem of KBase model GCF_000316515.1, a genome-scale metabolic model of Cyanobium gracile PCC 6307: 10 reactions and 11 genes.
The model file names no subsystems; reactions are grouped by the subsystem or pathway that their identifiers have in BiGG, VMH, KEGG or MetaCyc, so a group may be only a fragment of its pathway.

reaction | equation | compartment | EC | gene rule | PMID
ATP:nicotinamide-nucleotide adenylyltransferase | ATP + Nicotinamide ribonucleotide <=> NAD + PPi | cytosol | 2.7.7.1, 2.7.7.18 | CYAGR_RS04390 | -
NADPH:NAD+ oxidoreductase (B-specific) | NAD + NADPH <=> NADH + NADP | cytosol | 1.6.1.1, 1.6.1.2, 1.6.1.3 | (CYAGR_RS05465 and CYAGR_RS05460) or CYAGR_RS05455 | -
ATP:NAD+ 2'-phosphotransferase | ATP + NAD <=> NADP + ADP + H+ | cytosol | 2.7.1.23 | CYAGR_RS05890 and CYAGR_RS13530 | -
L-aspartate:oxygen oxidoreductase | O2 + L-Aspartate => H2O2 + H+ + Iminoaspartate | cytosol | 1.4.3.16 | CYAGR_RS13960 | -
glycerone phosphate:iminosuccinate alkyltransferase (cyclizing) | Glycerone-phosphate + Iminoaspartate => 2 H2O + Phosphate + Quinolinate | cytosol | 2.5.1.72 | CYAGR_RS03035 | -
Nicotinate-nucleotide:pyrophosphate phosphoribosyltransferase (carboxylating) | H+ + PRPP + Quinolinate => CO2 + PPi + Nicotinate ribonucleotide | cytosol | 2.4.2.19 | CYAGR_RS13215 | -
ATP:nicotinamide-nucleotide adenylyltransferase | ATP + Nicotinate ribonucleotide <=> PPi + Deamido-NAD | cytosol | 2.7.7.1, 2.7.7.18 | CYAGR_RS14955 | -
Deamido-NAD+:L-glutamine amido-ligase (AMP-forming) | H2O + ATP + L-Glutamine + Deamido-NAD => NAD + PPi + AMP + L-Glutamate + 2 H+ | cytosol | 6.3.5.1 | CYAGR_RS14960 | -
deamido-NAD+:ammonia ligase (AMP-forming) | ATP + NH3 + Deamido-NAD => NAD + PPi + AMP + 2 H+ | cytosol | 6.3.1.5, 6.3.5.1 | CYAGR_RS14960 | -
Nicotinate D-ribonucleotide:diphosphate phosphoribosyltransferase | PRPP + Niacin => PPi + Nicotinate ribonucleotide | cytosol | 2.4.2.11 | - | -

Genes: CYAGR_RS03035, CYAGR_RS14960, CYAGR_RS13215, CYAGR_RS14955, CYAGR_RS04390, CYAGR_RS05465, CYAGR_RS05460, CYAGR_RS05455, CYAGR_RS05890, CYAGR_RS13530, CYAGR_RS13960

Subsystem: Nicotinate and nicotinamide metabolism